One subsystem of iVnat (biosustain/iVnat), a genome-scale metabolic model of an organism or community that the file does not name: 21 reactions and 35 genes.
The model file names no subsystems; reactions are grouped by the subsystem or pathway that their identifiers have in BiGG, VMH, KEGG or MetaCyc, so a group may be only a fragment of its pathway.

1. (2S,3S)-3-hydroxy-2-methylbutanoyl-CoA:NAD+ oxidoreductase, EC 1.1.1.178, 1.1.1.35
   2 methyl 3 hydroxy butyryl CoA + NAD <-> NADH + H plus + 2 Methylacetoacetyl CoA  (cytosol_0)
   Genes: ((PN96_RS19330 or PN96_RS21740 or PN96_RS19325 or PN96_RS21745) and (PN96_RS13415 or PN96_RS02850 or PN96_RS18945_CDS_1)) or (PN96_RS18945_CDS_1 or PN96_RS13415 or PN96_RS02850)

2. rxn07434, EC 1.2.4.4
   H plus + TPP + 3MOP -> CO2 + 2 Methyl 1 hydroxybutyl TPP  (cytosol_0)
   Genes: PN96_RS21360 and PN96_RS21365

3. rxn07435, EC 1.2.4.4
   Lipoamide + 2 Methyl 1 hydroxybutyl TPP <-> TPP + S 2 Methylbutanoyl dihydrolipoamide E  (cytosol_0)
   Genes: PN96_RS21360 and PN96_RS21365

4. rxn07431, EC 1.2.4.4
   Lipoamide + 2 Methyl 1 hydroxypropyl TPP <-> TPP + S 2 Methylpropionyl dihydrolipoamide  (cytosol_0)
   Genes: PN96_RS21360 and PN96_RS21365

5. rxn07433, EC 1.2.4.4
   Lipoamide + 3 Methyl 1 hydroxybutyl TPP <-> TPP + S 3 Methylbutanoyl dihydrolipoamide E  (cytosol_0)
   Genes: PN96_RS21365 and PN96_RS21360

6. rxn07430, EC 1.2.4.4
   H plus + 3 Methyl 2 oxobutanoate + TPP -> CO2 + 2 Methyl 1 hydroxypropyl TPP  (cytosol_0)
   Genes: PN96_RS21365 and PN96_RS21360

7. rxn07432, EC 1.2.4.4
   H plus + TPP + 4MOP -> CO2 + 3 Methyl 1 hydroxybutyl TPP  (cytosol_0)
   Genes: PN96_RS21360 and PN96_RS21365

8. 3 methylbutanoyl CoA enzyme N6 dihydrolipoyllysine S 3 methylbutanoyltransferase, EC 2.3.1.168
   Dihydrolipoamide + Isovaleryl_CoA <-> CoA + S 3 Methylbutanoyl dihydrolipoamide E  (cytosol_0)
   Genes: PN96_RS21370

9. 2 methylpropanoyl CoA enzyme N6 dihydrolipoyllysine S 2 methylpropanoyltransferase, EC 2.3.1.168
   Dihydrolipoamide + Isobutyryl_CoA <-> CoA + S 2 Methylpropionyl dihydrolipoamide  (cytosol_0)
   Genes: PN96_RS21370

10. S 2 methylbutanoyl CoA enzyme N6 dihydrolipoyllysine S 2 methylbutanoyltransferase, EC 2.3.1.168
   Dihydrolipoamide + 2 Methylbutyryl CoA <-> CoA + S 2 Methylbutanoyl dihydrolipoamide E  (cytosol_0)
   Genes: PN96_RS21370

11. 3-Methylcrotonoyl-CoA:carbon-dioxide ligase (ADP-forming), EC 6.4.1.4
   Dimethylacryloyl_CoA + ATP + H2CO3 <-> H plus + ADP + 3 Methylglutaconyl CoA + Phosphate  (cytosol_0)
   Genes: PN96_RS19285 or ((PN96_RS21775 or PN96_RS19295) and unknown gene)

12. S 3 Hydroxy 3 methylglutaryl CoA hydro lyase trans 3 methylglutaconyl CoA forming, EC 4.2.1.18
   HMG_CoA <-> H2O + 3 Methylglutaconyl CoA  (cytosol_0)
   Genes: (PN96_RS19290 or PN96_RS21780) or (PN96_RS19290 or PN96_RS21780)

13. acetyl CoA propanoyl CoA 2 C acetyltransferase, EC 2.3.1.16, 2.3.1.9
   Acetyl_CoA + Propionyl_CoA <-> CoA + 2 Methylacetoacetyl CoA  (cytosol_0)
   Genes: (PN96_RS19310 or PN96_RS21760) or (PN96_RS02845 or PN96_RS13420 or PN96_RS18955 or PN96_RS18290)

14. L-Isoleucine:2-oxoglutarate aminotransferase, EC 2.6.1.42
   2_Oxoglutarate + L_Isoleucine <-> 3MOP + L_Glutamate  (cytosol_0)
   Genes: PN96_RS21300 or PN96_RS21300_CDS_1

15. L-Valine:2-oxoglutarate aminotransferase, EC 2.6.1.42, 2.6.1.6
   L_Valine + 2_Oxoglutarate <-> 3 Methyl 2 oxobutanoate + L_Glutamate  (cytosol_0)
   Genes: PN96_RS21300_CDS_1 or PN96_RS21300

16. L-Leucine:2-oxoglutarate aminotransferase, EC 2.6.1.42, 2.6.1.6, 2.6.1.67
   L_Leucine + 2_Oxoglutarate <-> 4MOP + L_Glutamate  (cytosol_0)
   Genes: PN96_RS21300_CDS_1 or PN96_RS21300

17. (S)-3-Hydroxyisobutyryl-CoA hydro-lyase, EC 4.2.1.17
   H2O + Methacrylyl_CoA <-> (S)-3-Hydroxyisobutyryl-CoA  (cytosol_0)
   Genes: (PN96_RS19330 or PN96_RS21740 or PN96_RS21745 or PN96_RS19325) or (PN96_RS21745_CDS_1 or PN96_RS19325_CDS_1 or PN96_RS02850 or PN96_RS13415)

18. (2S,3S)-3-Hydroxy-2-methylbutanoyl-CoA hydro-liase, EC 4.2.1.17
   2 methyl 3 hydroxy butyryl CoA <-> H2O + Tiglyl_CoA  (cytosol_0)
   Genes: (PN96_RS02850 or PN96_RS13415 or PN96_RS21745_CDS_1 or PN96_RS19325_CDS_1) or (PN96_RS21740 or PN96_RS19330 or PN96_RS19325 or PN96_RS21745)

19. 3-Methylbutanoyl-CoA:(acceptor) 2,3-oxidoreductase, EC 1.3.8.4, 1.3.99.10, 1.3.99.3
   Dimethylacryloyl_CoA + FADH2 -> H plus + FAD + Isovaleryl_CoA  (cytosol_0)
   Genes: PN96_RS21770 or PN96_RS19300 or PN96_RS19300_CDS_1 or PN96_RS21770_CDS_1

20. L-Alanine:3-oxopropanoate aminotransferase, EC 2.6.1.18
   3 Oxo 2 methylpropanoate + L_Alanine <-> L 3 Amino isobutyrate + Pyruvate  (cytosol_0)
   Genes: (PN96_RS08775 or PN96_RS16025) or PN96_RS23275_CDS_1

21. (2S)-alpha-Leucine 2,3-aminomutase, EC 5.4.3.7
   L_Leucine <-> L beta Leucine  (cytosol_0)
   Genes: PN96_RS09220_CDS_1 or PN96_RS09030 or PN96_RS09030_CDS_1

Genes: PN96_RS21360, PN96_RS21365, PN96_RS19330, PN96_RS21740, PN96_RS19325, PN96_RS21745, PN96_RS13415, PN96_RS02850, PN96_RS18945_CDS_1, PN96_RS21370, PN96_RS19290, PN96_RS21780, PN96_RS21300, PN96_RS21300_CDS_1, PN96_RS21745_CDS_1, PN96_RS19325_CDS_1, PN96_RS21770, PN96_RS19300, PN96_RS19300_CDS_1, PN96_RS21770_CDS_1, PN96_RS08775, PN96_RS16025, PN96_RS23275_CDS_1, PN96_RS19285, PN96_RS21775, PN96_RS19295, PN96_RS09220_CDS_1, PN96_RS09030, PN96_RS09030_CDS_1, PN96_RS19310, PN96_RS21760, PN96_RS02845, PN96_RS13420, PN96_RS18955, PN96_RS18290

Subsystem: Valine, leucine and isoleucine degradation